# Metabolic pathways - Erwinia sorbitola (part 9 of 9)
KEGG pathway erwi01100
Organism: Erwinia sorbitola (Prokaryotes > Bacteria > Enterobacteria > Erwinia)
Derived from the reference map by orthology, which does not show that the pathway is active here.

Further reactions:
* Arachidonate <=> Phosphatidylcholine. Phosphatidylcholine + H2O <=> 1-Acyl-sn-glycero-3-phosphocholine + Arachidonate (R01317, EC 3.1.1.4). Catalysed by phospholipase A1/A2: pldA.
* Nicotinamide-beta-riboside <=> Nicotinamide. Nicotinamide-beta-riboside + Orthophosphate <=> Nicotinamide + alpha-D-Ribose 1-phosphate (R02294, EC 2.4.2.1). Catalysed by purine-nucleoside phosphorylase: deoD.
* Nicotinamide-beta-riboside <=> Nicotinamide D-ribonucleotide. Nicotinamide D-ribonucleotide + H2O <=> Nicotinamide-beta-riboside + Orthophosphate (R02323, EC 3.1.3.5). Catalysed by 5'-nucleotidase: GN242_14795; 5'/3'-nucleotidase: surE; 5'-nucleotidase / UDP-sugar diphosphatase: ushA.
* Nicotinamide D-ribonucleotide <=> NAD+. NAD+ + H2O <=> AMP + Nicotinamide D-ribonucleotide (R00103, EC 3.6.1.22, 3.6.1.9). Catalysed by NAD+ diphosphatase: nudC; nucleoside triphosphate diphosphatase: mazG.
* Nicotinamide D-ribonucleotide <=> NAD+. ATP + Nicotinamide D-ribonucleotide <=> Diphosphate + NAD+ (R00137, EC 2.7.7.1, 2.7.7.18). Catalysed by nicotinate-nucleotide adenylyltransferase: nadD; HTH-type transcriptional regulator, transcriptional repressor of NAD biosynthesis genes: nadR.
* Nicotinamide D-ribonucleotide <=> Nicotinamide. Nicotinamide D-ribonucleotide + Diphosphate <=> Nicotinamide + 5-Phospho-alpha-D-ribose 1-diphosphate (R01271, EC 2.4.2.12). Catalysed by nicotinamide phosphoribosyltransferase: GN242_01690.
* Nicotinamide D-ribonucleotide <=> Nicotinate D-ribonucleotide. Nicotinamide D-ribonucleotide + H2O <=> Nicotinate D-ribonucleotide + Ammonia (R02322, EC 3.5.1.42). Catalysed by nicotinamide-nucleotide amidase: pncC (GN242_04505).
* Nicotinamide-beta-riboside <=> Nicotinamide D-ribonucleotide. ATP + Nicotinamide-beta-riboside <=> ADP + Nicotinamide D-ribonucleotide (R02324, EC 2.7.1.22). Catalysed by HTH-type transcriptional regulator, transcriptional repressor of NAD biosynthesis genes: nadR.
* L-Rhamnose <=> L-Rhamnulose (R02437, EC 5.3.1.14). Catalysed by L-rhamnose isomerase: GN242_09810.
* L-Rhamnulose <=> L-Rhamnulose 1-phosphate. ATP + L-Rhamnulose <=> ADP + L-Rhamnulose 1-phosphate (R03014, EC 2.7.1.5). Catalysed by rhamnulokinase: rhaB.
* L-Rhamnulose 1-phosphate <=> Glycerone phosphate. L-Rhamnulose 1-phosphate <=> Glycerone phosphate + (S)-Lactaldehyde (R02263, EC 4.1.2.19). Catalysed by rhamnulose-1-phosphate aldolase: rhaD.
* Deoxycytidine <=> Deoxyuridine. Deoxycytidine + H2O <=> Deoxyuridine + Ammonia (R02485, EC 3.5.4.5). Catalysed by cytidine deaminase: cdd.
* Deoxyuridine <=> dUMP. ATP + Deoxyuridine <=> ADP + dUMP (R02099, EC 2.7.1.21). Catalysed by thymidine kinase: GN242_10920.
* Deoxyuridine <=> dUMP. dUMP + H2O <=> Deoxyuridine + Orthophosphate (R02102, EC 3.1.3.5, 3.1.3.89, 3.1.3.-). Catalysed by 5'-nucleotidase: GN242_14795; 5'/3'-nucleotidase: surE; 5'-deoxynucleotidase: GN242_06360; pyrimidine 5'-nucleotidase: GN242_18110; 5'-nucleotidase / UDP-sugar diphosphatase: ushA.
* Deoxyuridine <=> Uracil. Deoxyuridine + Orthophosphate <=> Uracil + 2-Deoxy-D-ribose 1-phosphate (R02484, EC 2.4.2.3, 2.4.2.4, 2.4.2.1). Catalysed by uridine phosphorylase: GN242_19950; thymidine phosphorylase: deoA; purine-nucleoside phosphorylase: deoD.
* (R)-Lactaldehyde <=> Methylglyoxal. (R)-Lactaldehyde + NAD+ <=> Methylglyoxal + NADH + H+ (R02527, EC 1.1.1.79). Catalysed by glyoxylate/hydroxypyruvate reductase: ghrA.
* (R)-S-Lactoylglutathione <=> Methylglyoxal. (R)-S-Lactoylglutathione <=> Glutathione + Methylglyoxal (R02530, EC 4.4.1.5). Catalysed by lactoylglutathione lyase: gloA (GN242_09245).
* N-Trimethyl-2-aminoethylphosphonate <=> CMP-N-trimethyl-2-aminoethylphosphonate. CTP + N-Trimethyl-2-aminoethylphosphonate <=> Diphosphate + CMP-N-trimethyl-2-aminoethylphosphonate (R02590, EC 2.7.7.15). Catalysed by choline-phosphate cytidylyltransferase: GN242_15450.
* Mannitol <=> D-Mannitol 1-phosphate. Protein N(pi)-phospho-L-histidine + Mannitol <=> Protein histidine + D-Mannitol 1-phosphate (R02704, EC 2.7.1.197). Catalysed by mannitol PTS system EIICBA or EIICB component: GN242_00240.
* beta-D-Fructose 6-phosphate <=> alpha-D-Glucose 6-phosphate. alpha-D-Glucose 6-phosphate <=> beta-D-Fructose 6-phosphate (R02740, EC 5.3.1.9). Catalysed by glucose-6-phosphate isomerase: GN242_19595.
* 2-Deoxy-D-ribose 1-phosphate <=> 2-Deoxy-D-ribose 5-phosphate (R02749, EC 5.4.2.7). Catalysed by phosphopentomutase: deoB.
* 2-Deoxy-D-ribose 5-phosphate <=> D-Glyceraldehyde 3-phosphate. 2-Deoxy-D-ribose 5-phosphate <=> D-Glyceraldehyde 3-phosphate + Acetaldehyde (R01066, EC 4.1.2.4). Catalysed by deoxyribose-phosphate aldolase: deoC (GN242_18075).
* 2-Deoxy-D-ribose 5-phosphate <=> Deoxyribose. 2-Deoxy-D-ribose 5-phosphate + ADP <=> Deoxyribose + ATP (R02750, EC 2.7.1.15). Catalysed by ribokinase: GN242_00030, rbsK.
* 3-Oxoacyl-[acyl-carrier protein] <=> (3R)-3-Hydroxyacyl-[acyl-carrier protein]. (3R)-3-Hydroxyacyl-[acyl-carrier protein] + NADP+ <=> 3-Oxoacyl-[acyl-carrier protein] + NADPH + H+ (R02767, EC 1.1.1.100). Catalysed by 3-oxoacyl-[acyl-carrier protein] reductase: fabG, GN242_18960.
* (3R)-3-Hydroxyacyl-[acyl-carrier protein] <=> trans-2,3-Dehydroacyl-[acyl-carrier protein]. (3R)-3-Hydroxyacyl-[acyl-carrier protein] <=> trans-2,3-Dehydroacyl-[acyl-carrier protein] + H2O (R10208, EC 4.2.1.59). Catalysed by 3-hydroxyacyl-[acyl-carrier protein] dehydratase / trans-2-decenoyl-[acyl-carrier protein] isomerase: fabA; 3-hydroxyacyl-[acyl-carrier-protein] dehydratase: GN242_15165, fabZ.
* UDP-N-acetylmuramoyl-L-alanine <=> UDP-N-acetylmuramoyl-L-alanyl-D-glutamate. ATP + UDP-N-acetylmuramoyl-L-alanine + D-Glutamate <=> ADP + Orthophosphate + UDP-N-acetylmuramoyl-L-alanyl-D-glutamate (R02783, EC 6.3.2.9). Catalysed by UDP-N-acetylmuramoylalanine--D-glutamate ligase: murD (GN242_17630).
* UDP-N-acetylmuramoyl-L-alanyl-gamma-D-glutamyl-L-lysine <=> UDPMurNAc(oyl-L-Ala-D-gamma-Glu-L-Lys-D-Ala-D-Ala). ATP + UDP-N-acetylmuramoyl-L-alanyl-gamma-D-glutamyl-L-lysine + D-Alanyl-D-alanine <=> ADP + Orthophosphate + UDPMurNAc(oyl-L-Ala-D-gamma-Glu-L-Lys-D-Ala-D-Ala) (R04573, EC 6.3.2.10). Catalysed by UDP-N-acetylmuramoyl-tripeptide--D-alanyl-D-alanine ligase: murF.
* UDPMurNAc(oyl-L-Ala-D-gamma-Glu-L-Lys-D-Ala-D-Ala) <=> MurAc(oyl-L-Ala-D-gamma-Glu-L-Lys-D-Ala-D-Ala)-diphospho-undecaprenol. UDPMurNAc(oyl-L-Ala-D-gamma-Glu-L-Lys-D-Ala-D-Ala) + di-trans,poly-cis-Undecaprenyl phosphate <=> UMP + MurAc(oyl-L-Ala-D-gamma-Glu-L-Lys-D-Ala-D-Ala)-diphospho-undecaprenol (R05629, EC 2.7.8.13). Catalysed by phospho-N-acetylmuramoyl-pentapeptide-transferase: mraY.
* MurAc(oyl-L-Ala-D-gamma-Glu-L-Lys-D-Ala-D-Ala)-diphospho-undecaprenol <=> Undecaprenyl-diphospho-N-acetylmuramoyl-(N-acetylglucosamine)-L-alanyl-gamma-D-glutamyl-L-lysyl-D-alanyl-D-alanine. MurAc(oyl-L-Ala-D-gamma-Glu-L-Lys-D-Ala-D-Ala)-diphospho-undecaprenol + UDP-N-acetyl-alpha-D-glucosamine <=> Undecaprenyl-diphospho-N-acetylmuramoyl-(N-acetylglucosamine)-L-alanyl-gamma-D-glutamyl-L-lysyl-D-alanyl-D-alanine + UDP (R05662, EC 2.4.1.227). Catalysed by UDP-N-acetylglucosamine--N-acetylmuramyl-(pentapeptide) pyrophosphoryl-undecaprenol N-acetylglucosamine transferase: murG.
* XTP <=> Xanthosine 5'-phosphate. XTP + H2O <=> Xanthosine 5'-phosphate + Diphosphate (R02720, EC 3.6.1.66). Catalysed by XTP/dITP diphosphohydrolase: rdgB.
* Pantetheine <=> Pantetheine 4'-phosphate. ATP + Pantetheine <=> ADP + Pantetheine 4'-phosphate (R02971, EC 2.7.1.33). Catalysed by type I pantothenate kinase: coaA.
* UDP-N-acetylmuramoyl-L-alanine <=> UDP-N-acetylmuramate. ATP + UDP-N-acetylmuramate + L-Alanine <=> ADP + Orthophosphate + UDP-N-acetylmuramoyl-L-alanine (R03193, EC 6.3.2.8). Catalysed by UDP-N-acetylmuramate--alanine ligase: murC (GN242_17615).
* O-Acetyl-L-homoserine <=> L-Cystathionine. O-Acetyl-L-homoserine + L-Cysteine <=> L-Cystathionine + Acetate (R03217, EC 2.5.1.48). Catalysed by cystathionine gamma-synthase: metB.
* 4-Trimethylammoniobutanal <=> 4-Trimethylammoniobutanoate. 4-Trimethylammoniobutanal + NAD+ + H2O <=> 4-Trimethylammoniobutanoate + NADH + H+ (R03283, EC 1.2.1.3). Catalysed by aldehyde dehydrogenase (NAD+): GN242_08245.
* 2-Carboxy-2,5-dihydro-5-oxofuran-2-acetate <=> 2-Oxo-2,3-dihydrofuran-5-acetate. 2-Carboxy-2,5-dihydro-5-oxofuran-2-acetate <=> 2-Oxo-2,3-dihydrofuran-5-acetate + CO2 (R03470, EC 4.1.1.44). Catalysed by 4-carboxymuconolactone decarboxylase: GN242_17510, GN242_20820, GN242_21435.
* 3'-AMP <=> Adenosine. 3'-AMP + H2O <=> Adenosine + Orthophosphate (R01562, EC 3.1.3.6). Catalysed by 5'/3'-nucleotidase: surE.
* 3'-UMP <=> Uridine. 3'-UMP + H2O <=> Uridine + Orthophosphate (R01877, EC 3.1.3.6). Catalysed by 5'/3'-nucleotidase: surE.
* Carbamate <=> Carbamoyl phosphate. ATP + Carbamate <=> ADP + Carbamoyl phosphate (R01395, EC 2.7.2.2, 6.3.5.5). Catalysed by carbamate kinase: GN242_15820; carbamoyl-phosphate synthase large subunit: carB; carbamoyl-phosphate synthase small subunit: carA.
* L-Selenocysteine <=> L-Alanine + Hydrogen selenide. L-Selenocysteine + Reduced acceptor <=> Hydrogen selenide + L-Alanine + Acceptor (R03599, EC 4.4.1.16). Catalysed by cysteine desulfurase / selenocysteine lyase: sufS (GN242_09155).
* Hydrogen selenide <=> Selenophosphoric acid. ATP + Hydrogen selenide + H2O <=> AMP + Selenophosphoric acid + Orthophosphate (R03595, EC 2.7.9.3). Catalysed by selenide, water dikinase: selD (GN242_11020).
* Selenophosphoric acid <=> L-Selenocysteinyl-tRNA(Sec). L-Seryl-tRNA(Sec) + Selenophosphoric acid <=> L-Selenocysteinyl-tRNA(Sec) + Orthophosphate (R08219, EC 2.9.1.1). Catalysed by L-seryl-tRNA(Ser) seleniumtransferase: GN242_00130, GN242_18545.
* Linoleate <=> Phosphatidylcholine. Phosphatidylcholine + H2O <=> 1-Acyl-sn-glycero-3-phosphocholine + Linoleate (R07064, EC 3.1.1.4). Catalysed by phospholipase A1/A2: pldA.
* Glutaminyl-tRNA <=> L-Glutamine. ATP + L-Glutamine + tRNA(Gln) <=> AMP + Diphosphate + Glutaminyl-tRNA (R03652, EC 6.1.1.18). Catalysed by glutaminyl-tRNA synthetase: glnS (GN242_14770).
* Phylloquinone <=> Phylloquinol. Phylloquinone + NADH + H+ <=> Phylloquinol + NAD+ (R03816, EC 1.6.5.2). Catalysed by NAD(P)H dehydrogenase (quinone): wrbA; NAD(P)H dehydrogenase (quinone): GN242_10155.
* 3'-CMP <=> Cytidine. 3'-CMP + H2O <=> Cytidine + Orthophosphate (R02370, EC 3.1.3.6). Catalysed by 5'/3'-nucleotidase: surE.
* 3-Hydroxyisovaleryl-CoA <=> 3-Methylcrotonyl-CoA. 3-Hydroxyisovaleryl-CoA <=> 3-Methylcrotonyl-CoA + H2O (R04137, EC 4.2.1.17). Catalysed by 3-hydroxyacyl-CoA dehydrogenase / enoyl-CoA hydratase / 3-hydroxybutyryl-CoA epimerase: fadJ; 3-hydroxyacyl-CoA dehydrogenase / enoyl-CoA hydratase / 3-hydroxybutyryl-CoA epimerase / enoyl-CoA isomerase: fadB.
* Globoside <=> alpha-D-Galactosyl-(1->4)-beta-D-galactosyl-(1->4)-beta-D-glucosyl-(1<->1)-ceramide. alpha-D-Galactosyl-(1->4)-beta-D-galactosyl-(1->4)-beta-D-glucosyl-(1<->1)-ceramide + N-Acetyl-D-galactosamine <=> Globoside + H2O (R04184, EC 3.2.1.52). Catalysed by hexosaminidase: GN242_02565, GN242_14740.
* alpha-D-Galactosyl-(1->4)-beta-D-galactosyl-(1->4)-beta-D-glucosyl-(1<->1)-ceramide <=> Lactosylceramide. alpha-D-Galactosyl-(1->4)-beta-D-galactosyl-(1->4)-beta-D-glucosyl-(1<->1)-ceramide + H2O <=> D-Galactose + Lactosylceramide (R03618, EC 3.2.1.22). Catalysed by alpha-galactosidase: melA.
* (2S,3S)-3-Hydroxy-2-methylbutanoyl-CoA <=> 2-Methylacetoacetyl-CoA. (2S,3S)-3-Hydroxy-2-methylbutanoyl-CoA + NAD+ <=> 2-Methylacetoacetyl-CoA + NADH + H+ (R04203, EC 1.1.1.35). Catalysed by 3-hydroxyacyl-CoA dehydrogenase / enoyl-CoA hydratase / 3-hydroxybutyryl-CoA epimerase: fadJ; 3-hydroxyacyl-CoA dehydrogenase / enoyl-CoA hydratase / 3-hydroxybutyryl-CoA epimerase / enoyl-CoA isomerase: fadB.
* (2S,3S)-3-Hydroxy-2-methylbutanoyl-CoA <=> 2-Methylbut-2-enoyl-CoA. (2S,3S)-3-Hydroxy-2-methylbutanoyl-CoA <=> 2-Methylbut-2-enoyl-CoA + H2O (R04204, EC 4.2.1.17). Catalysed by 3-hydroxyacyl-CoA dehydrogenase / enoyl-CoA hydratase / 3-hydroxybutyryl-CoA epimerase: fadJ; 3-hydroxyacyl-CoA dehydrogenase / enoyl-CoA hydratase / 3-hydroxybutyryl-CoA epimerase / enoyl-CoA isomerase: fadB.
* N-Acetyl-D-galactosaminyl-(N-acetylneuraminyl)-D-galactosyl-D-glucosylceramide <=> GM3. N-Acetyl-D-galactosaminyl-(N-acetylneuraminyl)-D-galactosyl-D-glucosylceramide + H2O <=> GM3 + N-Acetyl-D-galactosamine (R04586, EC 3.2.1.52). Catalysed by hexosaminidase: GN242_02565, GN242_14740.
* 5-Hydroxyindoleacetaldehyde <=> 5-Hydroxyindoleacetate. 5-Hydroxyindoleacetaldehyde + NAD+ + H2O <=> 5-Hydroxyindoleacetate + H+ + NADH (R04903, EC 1.2.1.3). Catalysed by aldehyde dehydrogenase (NAD+): GN242_08245.
* L-Selenocysteine <=> L-Selenocystathionine. O-Phosphorylhomoserine + L-Selenocysteine <=> L-Selenocystathionine + Orthophosphate (R04944, EC 2.5.1.48). Catalysed by cystathionine gamma-synthase: metB.
* L-Selenocystathionine <=> Selenohomocysteine. L-Selenocystathionine + H2O <=> Selenohomocysteine + Ammonia + Pyruvate (R04941, EC 4.4.1.13). Catalysed by cysteine-S-conjugate beta-lyase: metC; cysteine-S-conjugate beta-lyase: GN242_11510.
* Selenohomocysteine <=> L-Selenomethionine. Selenohomocysteine + 5-Methyltetrahydropteroyltri-L-glutamate <=> L-Selenomethionine + Tetrahydropteroyltri-L-glutamate (R09365, EC 2.1.1.13, 2.1.1.14). Catalysed by 5-methyltetrahydrofolate--homocysteine methyltransferase: metH; 5-methyltetrahydropteroyltriglutamate--homocysteine methyltransferase: GN242_08140, metE.
* L-Selenomethionine <=> Methaneselenol. L-Selenomethionine + H2O <=> Methaneselenol + Ammonia + 2-Oxobutanoate (R04770, EC 4.4.1.11). Catalysed by methionine-gamma-lyase: GN242_17335.
* L-Selenomethionine <=> Selenomethionyl-tRNA(Met). ATP + L-Selenomethionine + tRNA(Met) <=> AMP + Diphosphate + Selenomethionyl-tRNA(Met) (R04773, EC 6.1.1.10). Catalysed by methionyl-tRNA synthetase: metG (GN242_06925).
* L-Selenocysteine <=> L-Selenocystathionine. O-Succinyl-L-homoserine + L-Selenocysteine <=> L-Selenocystathionine + Succinate (R04946, EC 2.5.1.48). Catalysed by cystathionine gamma-synthase: metB.
* GA2 <=> Lactosylceramide. GA2 + H2O <=> Lactosylceramide + N-Acetyl-D-galactosamine (R03492, EC 3.2.1.52). Catalysed by hexosaminidase: GN242_02565, GN242_14740.
* Guanosine 3'-phosphate <=> Guanosine. Guanosine 3'-phosphate + H2O <=> Guanosine + Orthophosphate (R02148, EC 3.1.3.6). Catalysed by 5'/3'-nucleotidase: surE.
* trans-3-Chloroacrylic acid <=> trans-3-Chloroallyl aldehyde. trans-3-Chloroallyl aldehyde + H2O <=> trans-3-Chloroacrylic acid + 2 H+ (R05237, EC 1.2.1.3). Catalysed by aldehyde dehydrogenase (NAD+): GN242_08245.
* trans-3-Chloroallyl aldehyde <=> trans-3-Chloro-2-propene-1-ol. trans-3-Chloro-2-propene-1-ol + NAD+ <=> trans-3-Chloroallyl aldehyde + NADH + H+ (R05233, EC 1.1.1.1). Catalysed by S-(hydroxymethyl)glutathione dehydrogenase / alcohol dehydrogenase: GN242_06855; acetaldehyde dehydrogenase / alcohol dehydrogenase: adhE; alcohol dehydrogenase, propanol-preferring: adhP.
* cis-3-Chloroacrylic acid <=> cis-3-Chloroallyl aldehyde. cis-3-Chloroallyl aldehyde + H2O <=> cis-3-Chloroacrylic acid + 2 H+ (R05238, EC 1.2.1.3). Catalysed by aldehyde dehydrogenase (NAD+): GN242_08245.
* cis-3-Chloroallyl aldehyde <=> cis-3-Chloro-2-propene-1-ol. cis-3-Chloro-2-propene-1-ol + NAD+ <=> cis-3-Chloroallyl aldehyde + NADH + H+ (R05234, EC 1.1.1.1). Catalysed by S-(hydroxymethyl)glutathione dehydrogenase / alcohol dehydrogenase: GN242_06855; acetaldehyde dehydrogenase / alcohol dehydrogenase: adhE; alcohol dehydrogenase, propanol-preferring: adhP.
* Chloroacetic acid <=> Chloroacetaldehyde. Chloroacetaldehyde + NAD+ + H2O <=> Chloroacetic acid + NADH + H+ (R05286, EC 1.2.1.3). Catalysed by aldehyde dehydrogenase (NAD+): GN242_08245.
* Chloroacetic acid <=> Glycolate. Chloroacetic acid + H2O <=> Glycolate + Hydrochloric acid (R05287, EC 3.8.1.2). Catalysed by 2-haloacid dehalogenase: GN242_08250.
* cis-2-Chloro-4-carboxymethylenebut-2-en-1,4-olide <=> 2-Chloromaleylacetate. cis-2-Chloro-4-carboxymethylenebut-2-en-1,4-olide + H2O <=> 2-Chloromaleylacetate (R05511, EC 3.1.1.45). Catalysed by carboxymethylenebutenolidase: GN242_19955.
* Reduced riboflavin <=> Riboflavin. Reduced riboflavin + NADP+ <=> Riboflavin + NADPH + H+ (R05707, EC 1.5.1.41). Catalysed by NAD(P)H-flavin reductase: GN242_19895.
* D-Sorbitol <=> Sorbitol 6-phosphate. Protein N(pi)-phospho-L-histidine + D-Sorbitol <=> Protein histidine + Sorbitol 6-phosphate (R05820, EC 2.7.1.198). Catalysed by glucitol/sorbitol PTS system EIIA component: GN242_12990; glucitol/sorbitol PTS system EIIB component: srlE (GN242_12985); glucitol/sorbitol PTS system EIIC component: srlA (GN242_12980).
* Sorbitol 6-phosphate <=> D-Fructose 6-phosphate. Sorbitol 6-phosphate + NAD+ <=> D-Fructose 6-phosphate + NADH + H+ (R07133, EC 1.1.1.140). Catalysed by sorbitol-6-phosphate 2-dehydrogenase: srlD (GN242_12995).
* L-Allothreonine <=> Glycine. L-Allothreonine <=> Glycine + Acetaldehyde (R06171, EC 4.1.2.48). Catalysed by threonine aldolase: ltaE.
* (R,R)-Tartaric acid <=> 2-Hydroxy-3-oxosuccinate. (R,R)-Tartaric acid + NAD+ <=> 2-Hydroxy-3-oxosuccinate + NADH + H+ (R06180, EC 1.1.1.93). Catalysed by tartrate dehydrogenase/decarboxylase / D-malate dehydrogenase: GN242_02825.
* (6Z,9Z,12Z)-Octadecatrienoic acid <=> Linoleate. Linoleate + 2 Reduced ferredoxin + Oxygen + 2 H+ <=> (6Z,9Z,12Z)-Octadecatrienoic acid + 2 Oxidized ferredoxin + 2 H2O (R07063, EC 1.14.19.46). Catalysed by sn-1 linoleoyl-lipid 6-desaturase: GN242_04345, GN242_04350.
* 1-(1-Alkenyl)-sn-glycero-3-phosphoethanolamine <=> O-1-Alk-1-enyl-2-acyl-sn-glycero-3-phosphoethanolamine. O-1-Alk-1-enyl-2-acyl-sn-glycero-3-phosphoethanolamine + H2O <=> 1-(1-Alkenyl)-sn-glycero-3-phosphoethanolamine + Carboxylate (R07379, EC 3.1.1.4). Catalysed by phospholipase A1/A2: pldA.
* (R)-Lipoate <=> Lipoyl-AMP. ATP + (R)-Lipoate <=> Diphosphate + Lipoyl-AMP (R07770, EC 6.3.1.20). Catalysed by lipoate---protein ligase: GN242_10010.
* 4-Fluoromuconolactone <=> 2-Maleylacetate. 4-Fluoromuconolactone + H2O <=> 2-Maleylacetate + Hydrofluoric acid (R08121, EC 3.1.1.45). Catalysed by carboxymethylenebutenolidase: GN242_19955.
* Ethanol <=> Acetaldehyde. Ethanol + Ubiquinone <=> Acetaldehyde + Ubiquinol (R09479, EC 1.1.5.5). Catalysed by alcohol dehydrogenase (quinone), cytochrome c subunit: GN242_19225.
* Reduced riboflavin <=> Riboflavin. Reduced riboflavin + NAD+ <=> Riboflavin + NADH + H+ (R09750, EC 1.5.1.41). Catalysed by NAD(P)H-flavin reductase: GN242_19895.
* 1D-chiro-Inositol <=> 1-Keto-D-chiro-inositol. 1D-chiro-Inositol + NAD+ <=> 1-Keto-D-chiro-inositol + NADH + H+ (R09951, EC 1.1.1.369). Catalysed by myo-inositol 2-dehydrogenase / D-chiro-inositol 1-dehydrogenase: GN242_00855, GN242_01145, iolG.
* 1-Keto-D-chiro-inositol <=> 2,4,6/3,5-Pentahydroxycyclohexanone (R09952, EC 5.3.99.11). Catalysed by 2-keto-myo-inositol isomerase: GN242_01115.
* Linamarin <=> Acetone cyanohydrin. Linamarin + H2O <=> Acetone cyanohydrin + beta-D-Glucose (R10040, EC 3.2.1.21). Catalysed by beta-glucosidase: GN242_03545, bglX.
* Biotin sulfoxide <=> Biotin. Biotin sulfoxide + NADPH + H+ <=> Biotin + NADP+ + H2O (R10127, EC 1.-.-.-). Catalysed by biotin/methionine sulfoxide reductase: GN242_03935.
* Propane-1,2-diol <=> Hydroxyacetone. Propane-1,2-diol + NAD+ <=> Hydroxyacetone + NADH + H+ (R10717, EC 1.1.1.6). Catalysed by glycerol dehydrogenase: GN242_11495.
* L-Allothreonine <=> L-2-Amino-3-oxobutanoic acid. L-Allothreonine + NADP+ <=> L-2-Amino-3-oxobutanoic acid + NADPH + H+ (R10851, EC 1.1.1.381). Catalysed by 3-hydroxy acid dehydrogenase / malonic semialdehyde reductase: ydfG.
* (S)-2-Aminobutanoate <=> 2-Oxobutanoate. (S)-2-Aminobutanoate + 2-Oxoglutarate <=> 2-Oxobutanoate + L-Glutamate (R10991, EC 2.6.1.42). Catalysed by branched-chain amino acid aminotransferase: GN242_20250.
* (S)-2-Aminobutanoate <=> gamma-L-Glutamyl-L-2-aminobutyrate. ATP + L-Glutamate + (S)-2-Aminobutanoate <=> ADP + Orthophosphate + gamma-L-Glutamyl-L-2-aminobutyrate (R10993, EC 6.3.2.2). Catalysed by glutamate---cysteine ligase: gshA.
* gamma-L-Glutamyl-L-2-aminobutyrate <=> Ophthalmate. ATP + gamma-L-Glutamyl-L-2-aminobutyrate + Glycine <=> ADP + Orthophosphate + Ophthalmate (R10994, EC 6.3.2.3). Catalysed by glutathione synthase: gshB.
* (R)-Lipoate <=> Enzyme N6-(lipoyl)lysine. ATP + (R)-Lipoate + [Lipoyl-carrier protein]-L-lysine <=> Protein N6-(lipoyl)lysine + AMP + Diphosphate (R11143, EC 6.3.1.20). Catalysed by lipoate---protein ligase: GN242_10010.
* Oxamate <=> Oxalate. Oxamate + H2O <=> Oxalate + Ammonia (R11617, EC 3.5.1.126). Catalysed by oxamate amidohydrolase: GN242_16845.
* H. pylori KDO2-lipid IVA <=> Stearoyl-KDO2-lipid IVA. Octadecanoyl-[acyl-carrier protein] + H. pylori KDO2-lipid IVA <=> Stearoyl-KDO2-lipid IVA + Acyl-carrier protein (R12193, EC 2.3.1.-). Catalysed by Kdo2-lipid IVA lauroyltransferase/acyltransferase: lpxL.
* Acyl-[acyl-carrier protein] <=> Acyl phosphate. Acyl-[acyl-carrier protein] + Orthophosphate <=> Acyl phosphate + Acyl-carrier protein (R12240, EC 2.3.1.274). Catalysed by phosphate acyltransferase: plsX (GN242_12630).
* (R)-Lipoate <=> Lipoylprotein. ATP + (R)-Lipoate + Glycine cleavage system H <=> Lipoylprotein + AMP + Diphosphate (R12433, EC 6.3.1.20). Catalysed by lipoate---protein ligase: GN242_10010.
* Dihydrolipoate <=> Dihydrolipoyl-AMP. ATP + Dihydrolipoate <=> Dihydrolipoyl-AMP + Diphosphate (R12434). Catalysed by lipoate---protein ligase: GN242_10010.
* Daidzin <=> Daidzein. Daidzin + H2O <=> Daidzein + beta-D-Glucose (R13051, EC 3.2.1.21). Catalysed by beta-glucosidase: GN242_03545, bglX.
* Acyl-[acyl-carrier protein] + Malonyl-[acyl-carrier protein] <=> 3-Oxoacyl-[acyl-carrier protein] + CO2 + Acyl-carrier protein (R02768, EC 2.3.1.179, 2.3.1.41). Catalysed by 3-oxoacyl-[acyl-carrier-protein] synthase I: GN242_05045, fabB, GN242_12890, GN242_15180; 3-oxoacyl-[acyl-carrier-protein] synthase II: fabF, GN242_12875.

Other genes on the map:
* cydX (GN242_14590): cytochrome bd-I oxidase subunit CydX [K00424; EC 7.1.1.7]
* atpB (GN242_21205): F0F1 ATP synthase subunit [K02108]
* atpF (GN242_21215): F0F1 ATP synthase subunit [K02109]
* atpE (GN242_21210): F0F1 ATP synthase subunit [K02110]
* atpA (GN242_21225): F0F1 ATP synthase subunit alpha [K02111; EC 7.1.2.2, 7.2.2.1]
* atpD (GN242_21235): F0F1 ATP synthase subunit beta [K02112; EC 7.1.2.2, 7.2.2.1]
* atpH (GN242_21220): F0F1 ATP synthase subunit delta [K02113]
* atpC (GN242_21240): F0F1 ATP synthase subunit epsilon [K02114]
* atpG (GN242_21230): F0F1 ATP synthase subunit gamma [K02115]
* GN242_16215: cytochrome o ubiquinol oxidase subunit III [K02299]
* GN242_16220: cytochrome o ubiquinol oxidase subunit IV [K02300]
* GN242_18955: RbsD/FucU transporter [K02431; EC 5.1.3.29]
* nagB (GN242_14780): glucosamine-6-phosphate deaminase [K02564; EC 3.5.99.6]
* rfaC (GN242_20655): lipopolysaccharide heptosyltransferase RfaC [K02841; EC 2.4.99.23]
* rfaF (GN242_20650): ADP-heptose--LPS heptosyltransferase RfaF [K02843; EC 2.4.99.24]
* GN242_20690: glycosyltransferase [K02844; EC 2.4.1.-]
* GN242_20665: O-antigen ligase family protein [K02847; EC 2.4.99.26]
* rfaQ (GN242_20685): putative lipopolysaccharide heptosyltransferase III [K02849; EC 2.4.99.25]
* GN242_03940: peptidoglycan synthase [K03587; EC 3.4.16.4]
* ftsI (GN242_17650): peptidoglycan glycosyltransferase FtsI [K03587; EC 3.4.16.4]
* mtgA (GN242_02245): monofunctional biosynthetic peptidoglycan transglycosylase [K03814; EC 2.4.99.28]
* GN242_00990: NAD(P)/FAD-dependent oxidoreductase [K03885; EC 1.6.5.9]
* GN242_12530: FAD-dependent oxidoreductase [K03885; EC 1.6.5.9]
* mrcB (GN242_17215): bifunctional glycosyl transferase/transpeptidase [K05365; EC 2.4.99.28, 3.4.16.4]
* mrcA (GN242_01525): peptidoglycan glycosyltransferase/peptidoglycan DD-transpeptidase MrcA [K05366; EC 2.4.99.28, 3.4.16.4]
* pbpC (GN242_05210): penicillin-binding protein 1C [K05367; EC 2.4.99.28]
* GN242_14920: peptidoglycan DD-transpeptidase MrdA [K05515; EC 3.4.16.4]
* dacD (GN242_07695): serine-type D-Ala-D-Ala carboxypeptidase DacD [K07258; EC 3.4.16.4]
* GN242_13875: serine-type D-Ala-D-Ala carboxypeptidase [K07258; EC 3.4.16.4]
* dacA (GN242_14935): D-alanyl-D-alanine carboxypeptidase DacA [K07258; EC 3.4.16.4]
* dacB (GN242_02405): serine-type D-Ala-D-Ala carboxypeptidase [K07259; EC 3.4.16.4, 3.4.21.-]
* GN242_02520: SCP2 domain-containing protein [K24843]
* GN242_08680: NAD-dependent epimerase/dehydratase family protein [K28561; EC 1.-.-.-]

Modules complete in this genome:
* Valine/isoleucine biosynthesis, pyruvate => valine / 2-oxobutanoate => isoleucine (M00019)
* Serine biosynthesis, glycerate-3P => serine (M00020)
* Cysteine biosynthesis, serine => cysteine (M00021)
* Shikimate pathway, phosphoenolpyruvate + erythrose-4P => chorismate (M00022)
* Tryptophan biosynthesis, chorismate => tryptophan (M00023)
* Phenylalanine biosynthesis, chorismate => phenylpyruvate => phenylalanine (M00024)
* Tyrosine biosynthesis, chorismate => HPP => tyrosine (M00025)
* Riboflavin biosynthesis, plants and bacteria, GTP => riboflavin/FMN/FAD (M00125)
* Tetrahydrofolate biosynthesis, GTP => THF (M00126)
* Fumarate reductase, prokaryotes (M00150)
* C10-C20 isoprenoid biosynthesis, bacteria (M00364)
* Histidine biosynthesis, PRPP => histidine (M00026)
* Ornithine biosynthesis, glutamate => ornithine (M00028)
* De novo purine biosynthesis, PRPP + glutamine => IMP (M00048)
* Adenine ribonucleotide biosynthesis, IMP => ADP,ATP (M00049)
* Guanine ribonucleotide biosynthesis, IMP => GDP,GTP (M00050)
* De novo pyrimidine biosynthesis, glutamine (+ PRPP) => UMP (M00051)
* Pyrimidine ribonucleotide biosynthesis, UMP => UDP/UTP,CDP/CTP (M00052)
* Polyamine biosynthesis, arginine => ornithine => putrescine (M00134)
* Deoxyribonucleotide biosynthesis, ADP/GDP/CDP/UDP => dATP/dGTP/dCTP/dUTP (M00053)
* Methionine salvage pathway (M00034)
* beta-Oxidation, acyl-CoA synthesis (M00086)
* Polyamine biosynthesis, arginine => agmatine => putrescine => spermidine (M00133)
* KDO2-lipid A biosynthesis, Raetz pathway, LpxL-LpxM type (M00060)
* Glucuronate degradation, glucuronate => pyruvate + glyceraldehyde-3P (M00061)
* CMP-KDO biosynthesis, ribulose-5P => CMP-KDO (M00063)
* ADP-LDmanHep biosynthesis, sedoheptulose-7P => ADP-LDmanHep (M00064)
* Cytochrome bd ubiquinol oxidase (M00153)
* Histidine degradation, histidine => N-formiminoglutamate => glutamate (M00045)
* NADH:quinone oxidoreductase, prokaryotes (M00144)
* Succinate dehydrogenase, prokaryotes (M00149)
* Citrate cycle, first carbon oxidation, oxaloacetate => 2-oxoglutarate (M00010)
* Citrate cycle, second carbon oxidation, 2-oxoglutarate => oxaloacetate (M00011)
* Glyoxylate cycle (M00012)
* Glycolysis, core module involving three-carbon compounds (M00002)
* Gluconeogenesis, oxaloacetate => fructose-6P (M00003)
* Pentose phosphate pathway (Pentose phosphate cycle) (M00004)
* PRPP biosynthesis, ribose-5P => PRPP (M00005)
* Pentose phosphate pathway, oxidative phase, glucose-6P => ribulose-5P (M00006)
* Glycolysis (Embden-Meyerhof pathway), glucose => pyruvate (M00001)
* NAD biosynthesis, aspartate => quinolinate => NAD (M00115)
* Menaquinone biosynthesis, chorismate (+ polyprenyl-PP) => menaquinol (M00116)
* Ubiquinone biosynthesis, prokaryotes, chorismate (+ polyprenyl-PP) => ubiquinol (M00117)
* Glutathione biosynthesis, glutamate => glutathione (M00118)
* Pantothenate biosynthesis, valine/L-aspartate => pantothenate (M00119)
* Pentose phosphate pathway, non-oxidative phase, fructose-6P => ribose-5P (M00007)
* Citrate cycle (TCA cycle, Krebs cycle) (M00009)
* Proline biosynthesis, glutamate => proline (M00015)
* Lysine biosynthesis, succinyl-DAP pathway, aspartate => lysine (M00016)
* Methionine biosynthesis, aspartate => homoserine => methionine (M00017)
* Threonine biosynthesis, aspartate => homoserine => threonine (M00018)
* Coenzyme A biosynthesis, pantothenate => CoA (M00120)
* Heme biosynthesis, plants and bacteria, glutamate => heme (M00121)
* Biotin biosynthesis, pimeloyl-ACP/CoA => biotin (M00123)
* Pyridoxal phosphate biosynthesis, erythrose-4P => pyridoxal-P (M00124)
* C5 isoprenoid biosynthesis, non-mevalonate pathway (M00096)
* Assimilatory sulfate reduction, sulfate => H2S (M00176)
* UDP-Glc biosynthesis, Glc => UDP-Glc (M00549)
* Betaine biosynthesis, choline => betaine (M00555)
* Glycine cleavage system (M00621)
* Galactose degradation, Leloir pathway, galactose => alpha-D-glucose-1P (M00632)
* Und-P-alpha-L-Ara4N biosynthesis, UDP-Glc => UDP-L-Ara4FN => Und-P-alpha-L-Ara4N (M00761)
* Cytochrome o ubiquinol oxidase (M00417)
* UDP-Gal biosynthesis, Gal => UDP-Gal (M00554)
* Trehalose biosynthesis, D-glucose-1P => trehalose (M00565)
* Isoleucine biosynthesis, threonine => 2-oxobutanoate => isoleucine (M00570)
* Galacturonate degradation, bacteria, galacturonate => pyruvate + glyceraldehyde-3P (M00631)
* F-type ATPase, prokaryotes and chloroplasts (M00157)
* Phosphate acetyltransferase-acetate kinase pathway, acetyl-CoA => acetate (M00579)
* Leucine biosynthesis, 2-oxoisovalerate => 2-oxoisocaproate (M00432)
* Fatty acid biosynthesis, initiation (M00082)
* Fatty acid biosynthesis, elongation (M00083)
* CAM (Crassulacean acid metabolism), dark (M00168)
* Pyruvate oxidation, pyruvate => acetyl-CoA (M00307)
* beta-Oxidation (M00087)
* Phosphatidylethanolamine (PE) biosynthesis, PA => PS => PE (M00093)
* Arginine biosynthesis, ornithine => arginine (M00844)
* Siroheme biosynthesis, glutamyl-tRNA => siroheme (M00846)
* Glycogen degradation, glycogen => glucose-6P (M00855)
* Glycogen biosynthesis, glucose-1P => glycogen/starch (M00854)
* Arginine succinyltransferase pathway, arginine => glutamate (M00879)
* Lipoic acid biosynthesis, plants and bacteria, octanoyl-ACP => dihydrolipoyl-E2/H (M00881)
* Molybdenum cofactor biosynthesis, GTP => molybdenum cofactor (M00880)
* Pyrimidine deoxyribonucleotide biosynthesis, UDP => dTTP (M00938)
* Pyrimidine degradation, uracil => 3-hydroxypropanoate (M00939)
* Proline degradation, proline => glutamate (M00970)
* UDP-GlcNAc biosynthesis, prokaryotes, Fru-6P => UDP-GlcNAc (M00909)
* Thiamine salvage pathway, HMP/HET => TMP (M00899)
* Ubiquinone biosynthesis, O2-independent, prokaryotes, chorismate (+ polyprenyl-PP) => ubiquinol (M00989)
* UDP-MurNAc biosynthesis, Fru-6P => UDP-MurNAc (M00995)
* PreQ1 biosynthesis, GTP => 7-Aminomethyl-7-deazaguanine (M00988)
* UDP-GlcA/GalA biosynthesis, UDP-Glc => UDP-GlcA => UDP-GalA (M00999)
* UDP-ManNAcA biosynthesis, UDP-GlcNAc => UDP-ManNAcA (M01014)
* dTDP-D-Fuc4NAc biosynthesis, Glc-1P => dTDP-D-Fuc4NAc (M01025)

Related pathways:
* Glycolysis / Gluconeogenesis; Citrate cycle (TCA cycle); Pentose phosphate pathway; Pentose and glucuronate interconversions; Fructose and mannose metabolism; Galactose metabolism; Ascorbate and aldarate metabolism; Fatty acid biosynthesis; Fatty acid degradation; Ubiquinone and other terpenoid-quinone biosynthesis; Oxidative phosphorylation; Arginine biosynthesis; Purine metabolism; Pyrimidine metabolism; Alanine, aspartate and glutamate metabolism; Glycine, serine and threonine metabolism; Monobactam biosynthesis; Cysteine and methionine metabolism; Valine, leucine and isoleucine degradation; Valine, leucine and isoleucine biosynthesis; Lysine biosynthesis; Lysine degradation; Arginine and proline metabolism; Carbapenem biosynthesis; Histidine metabolism; Tyrosine metabolism; Phenylalanine metabolism; Chlorocyclohexane and chlorobenzene degradation; Benzoate degradation; Fluorobenzoate degradation; Tryptophan metabolism; Phenylalanine, tyrosine and tryptophan biosynthesis; Novobiocin biosynthesis; beta-Alanine metabolism; Taurine and hypotaurine metabolism; Phosphonate and phosphinate metabolism; Selenocompound metabolism; Cyanoamino acid metabolism; D-Amino acid metabolism; Glutathione metabolism; Starch and sucrose metabolism; Other glycan degradation; Amino sugar and nucleotide sugar metabolism; Streptomycin biosynthesis; Polyketide sugar unit biosynthesis; Acarbose and validamycin biosynthesis; Lipopolysaccharide biosynthesis; O-Antigen nucleotide sugar biosynthesis; O-Antigen repeat unit biosynthesis; Exopolysaccharide biosynthesis; Peptidoglycan biosynthesis; Teichoic acid biosynthesis; Glycerolipid metabolism; Inositol phosphate metabolism; Glycerophospholipid metabolism; Ether lipid metabolism; Linoleic acid metabolism; alpha-Linolenic acid metabolism; Sphingolipid metabolism; Pyruvate metabolism; Toluene degradation; Chloroalkane and chloroalkene degradation; Naphthalene degradation; Aminobenzoate degradation; Glyoxylate and dicarboxylate metabolism; Nitrotoluene degradation; Propanoate metabolism; Butanoate metabolism; C5-Branched dibasic acid metabolism; One carbon pool by folate; Methane metabolism; Carbon fixation by Calvin cycle; Other carbon fixation pathways; Thiamine metabolism; Riboflavin metabolism; Vitamin B6 metabolism; Nicotinate and nicotinamide metabolism; Pantothenate and CoA biosynthesis; Biotin metabolism; Lipoic acid metabolism; Folate biosynthesis; Atrazine degradation; Porphyrin metabolism; Terpenoid backbone biosynthesis; Pinene, camphor and geraniol degradation; Nitrogen metabolism; Sulfur metabolism; Caprolactam degradation; Degradation of flavonoids; Biosynthesis of various plant secondary metabolites; Biosynthesis of unsaturated fatty acids; Biosynthesis of siderophore group nonribosomal peptides
